# Carbon fixation in photosynthetic organisms - Corynebacterium sp. sy039
KEGG pathway cory00710
Organism: Corynebacterium sp. sy039 (Prokaryotes > Bacteria > Actinomycetota > Corynebacterium)
The steps and any description are KEGG's general ones. This genome's genes are matched to them by orthology.
Class: Metabolism > Energy metabolism

Reductive pentose phosphate cycle (Calvin cycle) (module M00165, partly present):
(1) CO2 + D-Ribulose 1,5-bisphosphate => 3-Phospho-D-glycerate. Reaction R00024. No gene is listed for this step.
(2) 3-Phospho-D-glycerate => 3-Phospho-D-glyceroyl phosphate. Reaction R01512. No gene is listed for this step.
(3) 3-Phospho-D-glyceroyl phosphate => D-Glyceraldehyde 3-phosphate. D-Glyceraldehyde 3-phosphate + Orthophosphate + NAD+ <=> 3-Phospho-D-glyceroyl phosphate + NADH + H+ (R01061, EC 1.2.1.12). Catalysed by glyceraldehyde 3-phosphate dehydrogenase (phosphorylating): FQV43_03085, gap (FQV43_05385).
(4) D-Glyceraldehyde 3-phosphate <=> Glycerone phosphate (R01015, EC 5.3.1.1). Catalysed by triosephosphate isomerase (TIM): FQV43_05375.
(5) D-Glyceraldehyde 3-phosphate + Glycerone phosphate => D-Fructose 1,6-bisphosphate. D-Fructose 1,6-bisphosphate <=> Glycerone phosphate + D-Glyceraldehyde 3-phosphate (R01068, EC 4.1.2.13). Catalysed by fructose-bisphosphate aldolase, class II: fbaA (FQV43_00805).
(6) D-Fructose 1,6-bisphosphate => D-Fructose 6-phosphate. D-Fructose 1,6-bisphosphate + H2O <=> D-Fructose 6-phosphate + Orthophosphate (R00762, EC 3.1.3.11). Catalysed by fructose-1,6-bisphosphatase II: glpX (FQV43_03315).
(7) D-Fructose 6-phosphate + D-Glyceraldehyde 3-phosphate <=> D-Erythrose 4-phosphate + D-Xylulose 5-phosphate (R01067, EC 2.2.1.1). Catalysed by transketolase: FQV43_05345.
(8) D-Erythrose 4-phosphate + Glycerone phosphate => Sedoheptulose 1,7-bisphosphate. Sedoheptulose 1,7-bisphosphate <=> Glycerone phosphate + D-Erythrose 4-phosphate (R01829, EC 4.1.2.13). Catalysed by fructose-bisphosphate aldolase, class II: fbaA.
(9) From the product of step 7: D-Erythrose 4-phosphate + D-Fructose 6-phosphate => Sedoheptulose 7-phosphate + D-Glyceraldehyde 3-phosphate. Sedoheptulose 7-phosphate + D-Glyceraldehyde 3-phosphate <=> D-Erythrose 4-phosphate + D-Fructose 6-phosphate (R08575, EC 2.2.1.2). Catalysed by transaldolase: tal (FQV43_05350).
(10) From the product of step 8: Sedoheptulose 1,7-bisphosphate => Sedoheptulose 7-phosphate. Reaction R01845. No gene is listed for this step.
(11) Sedoheptulose 7-phosphate + D-Glyceraldehyde 3-phosphate <=> D-Ribose 5-phosphate + D-Xylulose 5-phosphate (R01641, EC 2.2.1.1). Catalysed by transketolase: FQV43_05345.
(12) D-Ribose 5-phosphate <=> D-Ribulose 5-phosphate (R01056, EC 5.3.1.6). Catalysed by ribose 5-phosphate isomerase B: FQV43_08150.
(13) From the product of step 11: D-Xylulose 5-phosphate => D-Ribulose 5-phosphate. D-Ribulose 5-phosphate <=> D-Xylulose 5-phosphate (R01529, EC 5.1.3.1). Catalysed by ribulose-phosphate 3-epimerase: rpe (FQV43_05435).
(14) D-Ribulose 5-phosphate => D-Ribulose 1,5-bisphosphate. Reaction R01523. No gene is listed for this step.
